# Metabolic pathways - Lates calcarifer (barramundi perch) (part 10 of 14)
KEGG pathway lcf01100
Organism: Lates calcarifer (barramundi perch) (Eukaryotes > Animals > Fishes > other Teleostei)
The steps and any description are KEGG's general ones. This genome's genes are matched to them by orthology.

Further reactions
  L-Tryptophan <=> Indolepyruvate. L-Tryptophan + H2O + Oxygen <=> Indolepyruvate + Ammonia + Hydrogen peroxide (R00677, EC 1.4.3.2). Catalysed by L-amino-acid oxidase: il4i1, 108902378, 108902379.
  3,4-Dihydroxyphenylacetaldehyde <=> 3,4-Dihydroxyphenylacetate. 3,4-Dihydroxyphenylacetaldehyde + NAD+ + H2O <=> 3,4-Dihydroxyphenylacetate + NADH + H+ (R03300, EC 1.2.1.5). Catalysed by aldehyde dehydrogenase (NAD(P)+): aldh3b4, aldh3b1.
  3,4-Dihydroxyphenylacetaldehyde <=> 3,4-Dihydroxyphenylacetate. 3,4-Dihydroxyphenylacetaldehyde + NADP+ + H2O <=> 3,4-Dihydroxyphenylacetate + NADPH + H+ (R03302, EC 1.2.1.5). Catalysed by aldehyde dehydrogenase (NAD(P)+): aldh3b4, aldh3b1.
  L-Formylkynurenine <=> Formylanthranilate. L-Formylkynurenine + H2O <=> Formylanthranilate + L-Alanine (R03936, EC 3.7.1.3). Catalysed by kynureninase: kynu.
  Formylanthranilate <=> Anthranilate. Formylanthranilate + H2O <=> Formate + Anthranilate (R00988, EC 3.5.1.9). Catalysed by arylformamidase: afmid.
  Anthranilate <=> L-Kynurenine. L-Kynurenine + H2O <=> Anthranilate + L-Alanine (R00987, EC 3.7.1.3). Catalysed by kynureninase: kynu.
  L-Kynurenine <=> 4-(2-Aminophenyl)-2,4-dioxobutanoate. L-Kynurenine + 2-Oxoglutarate <=> 4-(2-Aminophenyl)-2,4-dioxobutanoate + L-Glutamate (R01956, EC 2.6.1.7). Catalysed by kynurenine---oxoglutarate transaminase / cysteine-S-conjugate beta-lyase / glutamine---phenylpyruvate transaminase: 108874059, 108874060, 108878962; kynurenine/2-aminoadipate aminotransferase: aadat.
  3-Hydroxyanthranilate <=> Cinnavalininate. 2 3-Hydroxyanthranilate + 4 Oxygen <=> Cinnavalininate + 2 Superoxide + 2 Hydrogen peroxide + 2 H+ (R02670, EC 1.11.1.6). Catalysed by catalase: cat.
  Nicotinate D-ribonucleotide <=> Nicotinate. Nicotinate D-ribonucleotide + Diphosphate + ADP + Orthophosphate <=> Nicotinate + 5-Phospho-alpha-D-ribose 1-diphosphate + ATP + H2O + H+ (R01724, EC 6.3.4.21). Catalysed by nicotinate phosphoribosyltransferase: naprt (108879539).
  1-Methylnicotinamide <=> N1-Methyl-4-pyridone-5-carboxamide. 1-Methylnicotinamide + Oxygen + H2O <=> N1-Methyl-4-pyridone-5-carboxamide + Hydrogen peroxide + H+ (R04085, EC 1.2.3.1). Catalysed by aldehyde oxidase: aox6.
  1-Methylnicotinamide <=> N1-Methyl-2-pyridone-5-carboxamide. 1-Methylnicotinamide + Oxygen + H2O <=> N1-Methyl-2-pyridone-5-carboxamide + Hydrogen peroxide + H+ (R08408, EC 1.2.3.1). Catalysed by aldehyde oxidase: aox6.
  Nicotinate D-ribonucleotide <=> Deamino-NAD+. Deamino-NAD+ + H2O <=> AMP + Nicotinate D-ribonucleotide (R03004, EC 3.6.1.22, 3.6.1.9). Catalysed by ectonucleotide pyrophosphatase/phosphodiesterase family member 1/3: enpp1, 108887580; NAD+ diphosphatase: nudt12 (108881658), nudt13 (108891489).
  Nicotinate D-ribonucleotide <=> Nicotinate D-ribonucleoside. Nicotinate D-ribonucleotide + H2O <=> Nicotinate D-ribonucleoside + Orthophosphate (R03346, EC 3.1.3.5). Catalysed by 5'-nucleotidase: 108873479, nt5c2b, nt5c2l1, 108892414, 108892419, 108893779, nt5c2a, 108898040, nt5c1aa, 108902141; 5'-nucleotidase: 108874909, nt5e.
  Nicotinate D-ribonucleoside <=> Nicotinate. Nicotinate D-ribonucleoside + Orthophosphate <=> Nicotinate + alpha-D-Ribose 1-phosphate + H+ (R02295, EC 2.4.2.1). Catalysed by purine-nucleoside phosphorylase: pnp5a, pnp5b, pnp4b, pnp4a, pnp6.
  Nicotinate D-ribonucleotide <=> Nicotinate D-ribonucleoside. Nicotinate D-ribonucleotide + ADP <=> Nicotinate D-ribonucleoside + ATP (R03347, EC 2.7.1.173). Catalysed by nicotinamide/nicotinate riboside kinase: mibp (108881347), nmrk1 (108882255), 108884174, mibp2 (108887888).
  NAD+ <=> Nicotinamide. NAD+ + H2O <=> Nicotinamide + ADP-ribose (R00102, EC 3.2.2.6). Catalysed by ADP-ribosyl cyclase 1: 108900033, 108900035; NAD(+) hydrolase SARM1: sarm1 (108890374).
  NAD+ <=> NADP+. ATP + NAD+ <=> ADP + NADP+ (R00104, EC 2.7.1.23). Catalysed by NAD+ kinase: nadka (108882583), nadkb (108884150), 108890944, nadk2 (108900730).
  NAD+ <=> Nicotinamide. NAD+ + Histone N6-acetyl-L-lysine + H2O <=> Nicotinamide + Histone-L-lysine + O-Acetyl-ADP-ribose + H+ (R10633, EC 2.3.1.286). Catalysed by NAD-dependent protein deacetylase sirtuin 1: sirt1 (108886237); NAD-dependent protein deacetylase sirtuin 2: sirt2 (108883126); NAD-dependent protein deacetylase sirtuin 3: si:dkey-103i16.6 (108875294), sirt3 (108894168); NAD-dependent protein deacetylase/lipoamidase sirtuin 4: sirt4 (108889358); NAD-dependent protein deacetylase sirtuin 5: sirt5 (108879583), 108883417; NAD-dependent protein deacetylase sirtuin 6: sirt6 (108883607); NAD-dependent protein deacetylase sirtuin 7: sirt7 (108875649).
  NAD+ <=> Nicotinamide. NAD+ + Protein N6-acetyl-L-lysine + H2O <=> Nicotinamide + Protein lysine + O-Acetyl-ADP-ribose + H+ (R10634, EC 2.3.1.286). Catalysed by NAD-dependent protein deacetylase sirtuin 1: sirt1; NAD-dependent protein deacetylase sirtuin 2: sirt2; NAD-dependent protein deacetylase sirtuin 3: si:dkey-103i16.6, sirt3; NAD-dependent protein deacetylase/lipoamidase sirtuin 4: sirt4; NAD-dependent protein deacetylase sirtuin 5: sirt5, 108883417; NAD-dependent protein deacetylase sirtuin 6: sirt6; NAD-dependent protein deacetylase sirtuin 7: sirt7.
  NAD+ <=> NADP+. NADPH + NAD+ + H+ <=> NADP+ + NADH + H+ (R13176, EC 7.1.1.1). Catalysed by proton-translocating NAD(P)+ transhydrogenase: nnt (108879262), 108887893.
  dGDP <=> dGTP. dGTP + Pyruvate <=> dGDP + Phosphoenolpyruvate (R01858, EC 2.7.1.40). Catalysed by pyruvate kinase: 108876721, pkma, pklr.
  dGDP <=> dGMP. ATP + dGMP <=> ADP + dGDP (R02090, EC 2.7.4.8). Catalysed by guanylate kinase: guk1b, guk1a.
  dCDP <=> dCMP. ATP + dCMP <=> ADP + dCDP (R01665, EC 2.7.4.14). Catalysed by UMP-CMP kinase: cmpk1; UMP-CMP kinase 2, mitochondrial: cmpk2.
  dCDP <=> dCMP. dCDP + H2O <=> dCMP + Orthophosphate (R01667, EC 3.6.1.12). Catalysed by dCTP diphosphatase: dctpp1.
  Links Enzyme N6-(lipoyl)lysine + 4-Methyl-2-oxopentanoate and [Dihydrolipoyllysine-residue (2-methylpropanoyl)transferase] S-(3-methylbutanoyl)dihydrolipoyllysine. 4-Methyl-2-oxopentanoate + Enzyme N6-(lipoyl)lysine <=> [Dihydrolipoyllysine-residue (2-methylpropanoyl)transferase] S-(3-methylbutanoyl)dihydrolipoyllysine + CO2 (R01702, EC 1.2.4.4). Catalysed by 2-oxoisovalerate dehydrogenase E1 component subunit alpha: bckdha; 2-oxoisovalerate dehydrogenase E1 component subunit beta: bckdhb.
  L-Arginine <=> N(omega)-Hydroxyarginine. L-Arginine + Oxygen + NADPH + H+ <=> N(omega)-Hydroxyarginine + NADP+ + H2O (R00558, EC 1.14.13.39). Catalysed by nitric-oxide synthase, brain: nos1 (108903114).
  N(omega)-Hydroxyarginine <=> Nitric oxide. NADPH + 2 N(omega)-Hydroxyarginine + 2 Oxygen + H+ <=> NADP+ + 2 Nitric oxide + 2 L-Citrulline + 2 H2O (R00111, EC 1.14.13.39). Catalysed by nitric-oxide synthase, brain: nos1.
  4-Guanidinobutanoate <=> 4-Aminobutanoate. L-Arginine + 4-Aminobutanoate <=> L-Ornithine + 4-Guanidinobutanoate (R01989, EC 2.1.4.1). Catalysed by glycine amidinotransferase: gatm.
  4-Aminobutanoate <=> Homocarnosine. Homocarnosine + H2O <=> 4-Aminobutanoate + L-Histidine (R01992, EC 3.4.13.18). Catalysed by cytosolic nonspecific dipeptidase: cndp2.
  4-Guanidinobutanoate <=> 4-Aminobutanoate. 4-Guanidinobutanoate + H2O <=> 4-Aminobutanoate + Urea (R01990, EC 3.5.3.7). Catalysed by taurocyamine/4-guanidinobutanoate/3-guanidinopropanoate hydrolase: 108888648, agmat (108889098).
  D-Arginine <=> 5-Guanidino-2-oxopentanoate. D-Arginine + H2O + Oxygen <=> 5-Guanidino-2-oxopentanoate + Ammonia + Hydrogen peroxide (R02923, EC 1.4.3.3). Catalysed by D-amino-acid oxidase: 108878198.
  L-Citrulline <=> L-Arginine. 2 L-Arginine + 4 Oxygen + 3 NADPH + 3 H+ <=> 2 Nitric oxide + 2 L-Citrulline + 3 NADP+ + 4 H2O (R00557, EC 1.14.13.39). Catalysed by nitric-oxide synthase, brain: nos1.
  Pyridoxal phosphate <=> Pyridoxamine phosphate. Pyridoxamine phosphate + H2O + Oxygen <=> Pyridoxal phosphate + Ammonia + Hydrogen peroxide (R00277, EC 1.4.3.5). Catalysed by pyridoxamine 5'-phosphate oxidase: pnpo.
  Pyridoxamine phosphate <=> Pyridoxamine. ATP + Pyridoxamine <=> ADP + Pyridoxamine phosphate (R02493, EC 2.7.1.35). Catalysed by pyridoxine kinase: pdxkb, 108886902.
  Pyridoxamine phosphate <=> Pyridoxamine. Pyridoxamine + Orthophosphate <=> Pyridoxamine phosphate + H2O (R02494, EC 3.1.3.74). Catalysed by pyridoxal phosphatase: pdxp; pyridoxal phosphate phosphatase PHOSPHO2: phospho2.
  D-Gluconic acid <=> D-Glucono-1,5-lactone. D-Glucono-1,5-lactone + H2O <=> D-Gluconic acid (R01519, EC 3.1.1.17). Catalysed by gluconolactonase: rgn.
  D-Gluconic acid <=> 6-Phospho-D-gluconate. ATP + D-Gluconic acid <=> ADP + 6-Phospho-D-gluconate (R01737, EC 2.7.1.12). Catalysed by gluconokinase: 108878771.
  Tryptamine <=> Indole-3-acetaldehyde. Tryptamine + H2O + Oxygen <=> Indole-3-acetaldehyde + Ammonia + Hydrogen peroxide (R02173, EC 1.4.3.22, 1.4.3.4). Catalysed by monoamine oxidase: si:ch211-127i16.2, maoa; diamine oxidase: aoc1 (108881560).
  Pregnenolone <=> 3beta-Hydroxypregn-5-en-20-one sulfate. Pregnenolone + Sulfate <=> 3beta-Hydroxypregn-5-en-20-one sulfate + H2O (R08942, EC 3.1.6.2). Catalysed by steryl-sulfatase: sts.
  Pregnenolone <=> 3beta-Hydroxypregn-5-en-20-one sulfate. Pregnenolone + 3'-Phosphoadenylyl sulfate <=> 3beta-Hydroxypregn-5-en-20-one sulfate + Adenosine 3',5'-bisphosphate (R08978, EC 2.8.2.2). Catalysed by alcohol sulfotransferase: 108884614, sult2st3.
  17alpha-Hydroxyprogesterone <=> Androstenedione. 17alpha-Hydroxyprogesterone + [Reduced NADPH---hemoprotein reductase] + Oxygen <=> Androstenedione + Acetate + [Oxidized NADPH---hemoprotein reductase] + H2O (R08518, EC 1.14.14.32). Catalysed by steroid 17alpha-monooxygenase / 17alpha-hydroxyprogesterone deacetylase: 108892361, cyp17a1.
  Androstenedione <=> 11beta-Hydroxyandrost-4-ene-3,17-dione. 2 Reduced adrenal ferredoxin + Androstenedione + Oxygen + 2 H+ <=> 11beta-Hydroxyandrost-4-ene-3,17-dione + 2 Oxidized adrenal ferredoxin + H2O (R02725, EC 1.14.15.4). Catalysed by steroid 11beta-monooxygenase: 108885901.
  11beta-Hydroxyandrost-4-ene-3,17-dione <=> Adrenosterone. 11beta-Hydroxyandrost-4-ene-3,17-dione + NADP+ <=> Adrenosterone + NADPH + H+ (R04758, EC 1.1.1.146). Catalysed by corticosteroid 11-beta-dehydrogenase isozyme 1: hsd11b1la.
  Androstenedione <=> 5alpha-Androstane-3,17-dione. 5alpha-Androstane-3,17-dione + NADP+ <=> Androstenedione + NADPH + H+ (R10242, EC 1.3.1.22). Catalysed by 3-oxo-5-alpha-steroid 4-dehydrogenase 1: srd5a1; 3-oxo-5-alpha-steroid 4-dehydrogenase 2: srd5a2a, srd5a2b; 3-oxo-5-alpha-steroid 4-dehydrogenase 3 / polyprenol reductase: srd5a3.
  5alpha-Androstane-3,17-dione <=> Dihydrotestosterone. 5alpha-Androstane-3,17-dione + NADPH + H+ <=> Dihydrotestosterone + NADP+ (R13220, EC 1.1.1.64). Catalysed by testosterone 17beta-dehydrogenase (NADP+): hsd17b3.
  Androsterone <=> 5alpha-Androstane-3,17-dione. Androsterone + NAD+ <=> 5alpha-Androstane-3,17-dione + NADH + H+ (R02476, EC 1.1.1.-). Catalysed by 11-cis-retinol dehydrogenase / 3alpha-hydroxysteroid dehydrogenase: rdh5.
  Androsterone <=> Androsterone glucuronide. Androsterone + UDP-glucuronate <=> Androsterone glucuronide + UDP (R02478, EC 2.4.1.17). Catalysed by glucuronosyltransferase: 108874615, 108876738, 108876852, 108876936, 108876938, 108876939, 108876940, 108876941, 108877155, ugt5g1, 108881641, 108881642, 108883895, 108886882, 108886986, 108892052, 108892294, ugt5d1, 108900696.
  Progesterone <=> 5beta-Pregnane-3,20-dione. 5beta-Pregnane-3,20-dione + Acceptor <=> Progesterone + Reduced acceptor (R02215, EC 1.3.99.6). Catalysed by 3-oxo-5-beta-steroid 4-dehydrogenase: 108883064, 108890588.
  Progesterone <=> 11beta-Hydroxyprogesterone. Progesterone + 2 Reduced ferredoxin + Oxygen + 2 H+ <=> 11beta-Hydroxyprogesterone + 2 Oxidized ferredoxin + H2O (R02218, EC 1.14.15.4). Catalysed by steroid 11beta-monooxygenase: 108885901.
  11beta-Hydroxyprogesterone <=> Corticosterone. 11beta-Hydroxyprogesterone + [Reduced NADPH---hemoprotein reductase] + Oxygen <=> Corticosterone + [Oxidized NADPH---hemoprotein reductase] + H2O (R03849, EC 1.14.14.16). Catalysed by steroid 21-monooxygenase: cyp21a2.
  Progesterone <=> 5beta-Pregnane-3,20-dione. Progesterone + NADPH + H+ <=> 5beta-Pregnane-3,20-dione + NADP+ (R02219, EC 1.3.1.3). Catalysed by 3-oxo-5-beta-steroid 4-dehydrogenase: 108883064, 108890588.
  Dehydroepiandrosterone <=> Dehydroepiandrosterone sulfate. Dehydroepiandrosterone sulfate + H2O <=> Dehydroepiandrosterone + Sulfate (R03404, EC 3.1.6.2). Catalysed by steryl-sulfatase: sts.
  Dehydroepiandrosterone <=> Dehydroepiandrosterone sulfate. 3'-Phosphoadenylyl sulfate + Dehydroepiandrosterone <=> Adenosine 3',5'-bisphosphate + Dehydroepiandrosterone sulfate (R03405, EC 2.8.2.2). Catalysed by alcohol sulfotransferase: 108884614, sult2st3.
  Estrone <=> Estradiol-17beta. Estradiol-17beta + NAD+ <=> Estrone + NADH + H+ (R02352, EC 1.1.1.62). Catalysed by 17beta-estradiol 17-dehydrogenase: hsd17b1 (108901119); 17beta-estradiol 17-dehydrogenase / very-long-chain 3-oxoacyl-CoA reductase: hsd17b12b (108887804), hsd17b12a (108889307), hsd20b2 (108893376); 17beta-estradiol 17-dehydrogenase / 3alpha(17beta)-hydroxysteroid dehydrogenase (NAD+): hsd17b2; 17beta-estradiol 17-dehydrogenase / 3alpha(17beta)-hydroxysteroid dehydrogenase (NAD+) / 3-oxoacyl-[acyl-carrier protein] reductase alpha subunit: 108872786, 108888416; 17beta-estradiol 17-dehydrogenase / 3beta-hydroxysteroid 3-dehydrogenase: hsd17b7, 108883797.
  Estradiol-17beta <=> 19-Oxotestosterone. 19-Oxotestosterone + Oxygen + [Reduced NADPH---hemoprotein reductase] <=> Estradiol-17beta + Formate + [Oxidized NADPH---hemoprotein reductase] + H2O (R03087, EC 1.14.14.14). Catalysed by aromatase: cyp19a1b, cyp19a1a.
  19-Oxotestosterone <=> 19-Hydroxytestosterone. 19-Hydroxytestosterone + [Reduced NADPH---hemoprotein reductase] + Oxygen <=> 19-Oxotestosterone + [Oxidized NADPH---hemoprotein reductase] + 2 H2O (R04761, EC 1.14.14.14). Catalysed by aromatase: cyp19a1b, cyp19a1a.
  19-Hydroxytestosterone <=> Testosterone. Testosterone + [Reduced NADPH---hemoprotein reductase] + Oxygen <=> 19-Hydroxytestosterone + [Oxidized NADPH---hemoprotein reductase] + H2O (R02501, EC 1.14.14.14). Catalysed by aromatase: cyp19a1b, cyp19a1a.
  Testosterone <=> Androstenediol. Testosterone + H+ + NADH <=> Androstenediol + NAD+ (R02499, EC 1.1.1.145, 5.3.3.1). Catalysed by 3beta-hydroxy-Delta5-steroid dehydrogenase / steroid Delta-isomerase: hsd3b1.
  Estriol <=> 16alpha-Hydroxyestrone. Estriol + NAD+ <=> 16alpha-Hydroxyestrone + NADH + H+ (R04681, EC 1.1.1.62). Catalysed by 17beta-estradiol 17-dehydrogenase: hsd17b1; 17beta-estradiol 17-dehydrogenase / very-long-chain 3-oxoacyl-CoA reductase: hsd17b12b, hsd17b12a, hsd20b2; 17beta-estradiol 17-dehydrogenase / 3alpha(17beta)-hydroxysteroid dehydrogenase (NAD+): hsd17b2; 17beta-estradiol 17-dehydrogenase / 3alpha(17beta)-hydroxysteroid dehydrogenase (NAD+) / 3-oxoacyl-[acyl-carrier protein] reductase alpha subunit: 108872786, 108888416; 17beta-estradiol 17-dehydrogenase / 3beta-hydroxysteroid 3-dehydrogenase: hsd17b7, 108883797.
  Estriol <=> 16alpha-Hydroxyestrone. Estriol + NADP+ <=> 16alpha-Hydroxyestrone + NADPH + H+ (R04682, EC 1.1.1.62). Catalysed by 17beta-estradiol 17-dehydrogenase: hsd17b1; 17beta-estradiol 17-dehydrogenase / very-long-chain 3-oxoacyl-CoA reductase: hsd17b12b, hsd17b12a, hsd20b2; 17beta-estradiol 17-dehydrogenase / 3alpha(17beta)-hydroxysteroid dehydrogenase (NAD+): hsd17b2; 17beta-estradiol 17-dehydrogenase / 3alpha(17beta)-hydroxysteroid dehydrogenase (NAD+) / 3-oxoacyl-[acyl-carrier protein] reductase alpha subunit: 108872786, 108888416; 17beta-estradiol 17-dehydrogenase / 3beta-hydroxysteroid 3-dehydrogenase: hsd17b7, 108883797.
  Estrone <=> Estradiol-17beta. Estradiol-17beta + NADP+ <=> Estrone + NADPH + H+ (R02353, EC 1.1.1.62). Catalysed by 17beta-estradiol 17-dehydrogenase: hsd17b1; 17beta-estradiol 17-dehydrogenase / very-long-chain 3-oxoacyl-CoA reductase: hsd17b12b, hsd17b12a, hsd20b2; 17beta-estradiol 17-dehydrogenase / 3alpha(17beta)-hydroxysteroid dehydrogenase (NAD+): hsd17b2; 17beta-estradiol 17-dehydrogenase / 3alpha(17beta)-hydroxysteroid dehydrogenase (NAD+) / 3-oxoacyl-[acyl-carrier protein] reductase alpha subunit: 108872786, 108888416; 17beta-estradiol 17-dehydrogenase / 3beta-hydroxysteroid 3-dehydrogenase: hsd17b7, 108883797.
  Estrone <=> 16alpha-Hydroxyestrone. Estrone + H+ + Oxygen + NADPH <=> 16alpha-Hydroxyestrone + NADP+ + H2O (R02356, EC 1.14.14.1). Catalysed by cytochrome P450 family 3 subfamily A: 108877940, 108896255, 108899374, 108899376.
  Thymine <=> Thymidine. Thymidine + Orthophosphate <=> Thymine + 2-Deoxy-D-ribose 1-phosphate (R01570, EC 2.4.2.4). Catalysed by thymidine phosphorylase: tymp (108901402).
  Thymidine <=> dTMP. ATP + Thymidine <=> ADP + dTMP (R01567, EC 2.7.1.21). Catalysed by thymidine kinase: tk1 (108875678), tk2 (108894844).
  dTMP <=> dTDP. dTDP + H2O <=> dTMP + Orthophosphate (R02092, EC 3.6.1.5). Catalysed by apyrase: entpd3, entpd1.
  dTDP <=> dTTP. dTTP + H2O <=> dTDP + Orthophosphate (R02095, EC 3.6.1.5). Catalysed by apyrase: entpd3, entpd1.
  dTTP <=> dTMP. dTTP + H2O <=> dTMP + Diphosphate (R11323, EC 3.6.1.9, 3.6.1.-). Catalysed by ectonucleotide pyrophosphatase/phosphodiesterase family member 1/3: enpp1, 108887580; putative bifunctional nucleoside triphosphate pyrophosphatase / methyltransferase: asmtl.
  Thymidine <=> dTMP. dTMP + H2O <=> Thymidine + Orthophosphate (R01569, EC 3.1.3.5, 3.1.3.89). Catalysed by 5'-nucleotidase: 108873479, nt5c2b, nt5c2l1, 108892414, 108892419, 108893779, nt5c2a, 108898040, nt5c1aa, 108902141; 5'-deoxynucleotidase: hddc2; 5'-nucleotidase: 108874909, nt5e.
  iGb4-Cer + UDP-N-acetyl-D-galactosamine <=> (Gal)2 (GalNAc)2 (Glc)1 (Cer)1. UDP-N-acetyl-D-galactosamine + iGb4-Cer <=> UDP + G02977 (R11322, EC 2.4.1.88). Catalysed by globoside alpha-N-acetylgalactosaminyltransferase: 108873243, 108876865, 108899640.
  Thomsen-Friedenreich antigen <=> Sialyl T antigen. CMP-N-acetylneuraminate + Thomsen-Friedenreich antigen <=> CMP + Sialyl T antigen (R05913, EC 2.4.3.4). Catalysed by beta-galactoside alpha-2,3-sialyltransferase (sialyltransferase 4A): 108900349; beta-galactoside alpha-2,3-sialyltransferase (sialyltransferase 4B): st3gal2 (108901844).
  Sialyl T antigen <=> (Gal)1 (GalNAc)1 (Neu5Ac)2 (Ser/Thr)1. CMP-N-acetylneuraminate + Sialyl T antigen <=> CMP + G00027 (R05914, EC 2.4.3.3, 2.4.3.7). Catalysed by N-acetylgalactosaminide alpha-2,6-sialyltransferase (sialyltransferase 7C): st6galnac3 (108884275); N-acetylgalactosaminide alpha-2,6-sialyltransferase (sialyltransferase 7D): st6galnac4 (108874088), 108891392; alpha-N-acetylgalactosaminide alpha-2,6-sialyltransferase (sialyltransferase 7A): 108876231; alpha-N-acetylgalactosaminide alpha-2,6-sialyltransferase (sialyltransferase 7B): st6galnac (108876842), st6galnac2 (108882387).
  (GalNAc)1 (GlcNAc)1 (Ser/Thr)1 <=> (Gal)1 (GalNAc)1 (GlcNAc)1 (Ser/Thr)1. UDP-D-galactose + G00031 <=> UDP + G00032 (R07628, EC 2.4.1.-). Catalysed by beta-1,4-galactosyltransferase 5: b4galt5.
  Biotin <=> Biotinyl-5'-AMP. ATP + Biotin <=> Diphosphate + Biotinyl-5'-AMP (R01074, EC 6.3.4.10, 6.3.4.11, 6.3.4.15, 6.3.4.9). Catalysed by biotin---protein ligase: hlcs (108900070).
  Biotinyl-5'-AMP <=> Holo-[carboxylase]. Biotinyl-5'-AMP + Apo-[carboxylase] <=> AMP + Holo-[carboxylase] (R05145, EC 6.3.4.10, 6.3.4.11, 6.3.4.15, 6.3.4.9). Catalysed by biotin---protein ligase: hlcs.
  HCO3- <=> CO2. HCO3- + H+ <=> CO2 + H2O (R10092, EC 4.2.1.1). Catalysed by carbonic anhydrase: ca6 (108876544), car15 (108879864), ca14 (108885915), ca12 (108886200), ca7 (108887651), ca8 (108896674), ca5a (108902280); carbonic anhydrase 2: cahz (108896759), 108900025; carbonic anhydrase 4: ca4b (108875971), ca15b (108884450), ca4c (108893143), ca4a (108893409).
  Starch <=> alpha-D-Glucose. Starch + H2O <=> D-Glucose + Starch (R01790, EC 3.2.1.3). Catalysed by maltase-glucoamylase: si.
  Starch <=> Dextrin. Starch <=> Dextrin + Maltose (R02112, EC 3.2.1.1). Catalysed by alpha-amylase: 108884212, 108884213.
  Maltodextrin <=> Maltose. Maltodextrin + H2O <=> Maltose (R11262, EC 3.2.1.1). Catalysed by alpha-amylase: 108884212, 108884213.
  Maltose <=> D-Glucose. Maltose + H2O <=> 2 D-Glucose (R00028, EC 3.2.1.20). Catalysed by maltase-glucoamylase: si; lysosomal alpha-glucosidase: gaa, gaa2, 108894833; neutral alpha-glucosidase C: ganc.
  S-Adenosyl-L-homocysteine <=> S-Adenosyl-L-methionine. S-Adenosyl-L-methionine + Glycine <=> S-Adenosyl-L-homocysteine + Sarcosine (R00367, EC 2.1.1.20). Catalysed by glycine N-methyltransferase: gnmt (108898000).
  6-Pyruvoyltetrahydropterin <=> 6-Lactoyl-5,6,7,8-tetrahydropterin. 6-Lactoyl-5,6,7,8-tetrahydropterin + NADP+ <=> 6-Pyruvoyltetrahydropterin + NADPH + H+ (R04285, EC 1.1.1.184, 1.1.1.21). Catalysed by aldehyde reductase: 108887379; carbonyl reductase 1: cbr1 (108872922).
  6-Lactoyl-5,6,7,8-tetrahydropterin <=> Tetrahydrobiopterin. Tetrahydrobiopterin + NADP+ <=> 6-Lactoyl-5,6,7,8-tetrahydropterin + NADPH + H+ (R01813, EC 1.1.1.153). Catalysed by sepiapterin reductase: sprb, spra.
  Tetrahydrobiopterin <=> Dihydrobiopterin. Dihydrobiopterin + NADH + H+ <=> Tetrahydrobiopterin + NAD+ (R01793, EC 1.5.1.34). Catalysed by dihydropteridine reductase: qdpra (108890672).
  7,8-Dihydrobiopterin <=> Sepiapterin. 7,8-Dihydrobiopterin + NADP+ <=> Sepiapterin + NADPH + H+ (R02975, EC 1.1.1.153, 1.1.1.184). Catalysed by sepiapterin reductase: sprb, spra; carbonyl reductase 1: cbr1.
  Tetrahydrobiopterin <=> Dihydrobiopterin. Dihydrobiopterin + NADPH + H+ <=> Tetrahydrobiopterin + NADP+ (R01794, EC 1.5.1.34). Catalysed by dihydropteridine reductase: qdpra.
  Tetrahydrobiopterin <=> 4a-Hydroxytetrahydrobiopterin. L-Phenylalanine + Tetrahydrobiopterin + Oxygen <=> L-Tyrosine + 4a-Hydroxytetrahydrobiopterin (R07211, EC 1.14.16.1). Catalysed by phenylalanine-4-hydroxylase: pah.
  4a-Hydroxytetrahydrobiopterin <=> Dihydrobiopterin. 4a-Hydroxytetrahydrobiopterin <=> Dihydrobiopterin + H2O (R04734, EC 4.2.1.96). Catalysed by 4a-hydroxytetrahydrobiopterin dehydratase: pcbd1 (108886255), 108893343.
  Tetrahydrobiopterin <=> 4a-Hydroxytetrahydrobiopterin. L-Tyrosine + Tetrahydrobiopterin + Oxygen <=> 3,4-Dihydroxy-L-phenylalanine + 4a-Hydroxytetrahydrobiopterin (R07212, EC 1.14.16.2). Catalysed by tyrosine 3-monooxygenase: th, th2.
  Tetrahydrobiopterin <=> 4a-Hydroxytetrahydrobiopterin. L-Tryptophan + Tetrahydrobiopterin + Oxygen <=> 5-Hydroxy-L-tryptophan + 4a-Hydroxytetrahydrobiopterin (R07213, EC 1.14.16.4). Catalysed by tryptophan 5-monooxygenase: tph1a, tph2.
  Tetrahydrobiopterin <=> 6-(1'-Hydroxy-2'-oxopropyl)-tetrahydropterin. Tetrahydrobiopterin + NADP+ <=> 6-(1'-Hydroxy-2'-oxopropyl)-tetrahydropterin + NADPH + H+ (R11764, EC 1.1.1.21). Catalysed by aldehyde reductase: 108887379.
  6-(1'-Hydroxy-2'-oxopropyl)-tetrahydropterin <=> 6-Pyruvoyltetrahydropterin. 6-(1'-Hydroxy-2'-oxopropyl)-tetrahydropterin + NADP+ <=> 6-Pyruvoyltetrahydropterin + NADPH + H+ (R11763, EC 1.1.1.153). Catalysed by sepiapterin reductase: sprb, spra.
  Tetrahydrobiopterin <=> 7,8-Dihydrobiopterin. Tetrahydrobiopterin + NADP+ <=> 7,8-Dihydrobiopterin + NADPH + H+ (R11765, EC 1.5.1.3). Catalysed by dihydrofolate reductase: zgc:153031, dhfr.
  Naringenin <=> Naringenin 7-O-beta-D-glucoside. Naringenin 7-O-beta-D-glucoside + H2O <=> Naringenin + beta-D-Glucose (R13081, EC 3.2.1.21). Catalysed by beta-glucosidase: gba3.
  N-Acetylneuraminate <=> N-Acetyl-D-mannosamine. N-Acetylneuraminate <=> N-Acetyl-D-mannosamine + Pyruvate (R01811, EC 4.1.3.3). Catalysed by N-acetylneuraminate lyase: npl (108877356).
  Tyramine <=> 4-Hydroxyphenylacetaldehyde. Tyramine + H2O + Oxygen <=> 4-Hydroxyphenylacetaldehyde + Ammonia + Hydrogen peroxide (R02382, EC 1.4.3.21, 1.4.3.4). Catalysed by monoamine oxidase: si:ch211-127i16.2, maoa; primary-amine oxidase: aoc2.
  Very-long-chain acyl-CoA <=> Very-long-chain trans-2,3-dehydroacyl-CoA. Very-long-chain acyl-CoA + NADP+ <=> Very-long-chain trans-2,3-dehydroacyl-CoA + NADPH + H+ (R10828, EC 1.3.1.93). Catalysed by very-long-chain enoyl-CoA reductase: tecrb (108885426), tecrl2a (108898293), 108902677.
  1,3-Diaminopropane <=> 3-Aminopropanal. 1,3-Diaminopropane + Oxygen + H2O <=> 3-Aminopropanal + Ammonia + Hydrogen peroxide (R03139, EC 1.4.3.21). Catalysed by primary-amine oxidase: aoc2.
  (S)-4-Hydroxymandelonitrile <=> Dhurrin. Dhurrin + H2O <=> (S)-4-Hydroxymandelonitrile + beta-D-Glucose (R10035, EC 3.2.1.21). Catalysed by beta-glucosidase: gba3.
  Sphinganine <=> Sphinganine 1-phosphate. ATP + Sphinganine <=> ADP + Sphinganine 1-phosphate (R02976, EC 2.7.1.91). Catalysed by sphingosine kinase: 108875844, 108880994, 108881061, sphk2.
  Sphinganine 1-phosphate <=> Ethanolamine phosphate. Sphinganine 1-phosphate <=> Ethanolamine phosphate + Hexadecanal (R02464, EC 4.1.2.27). Catalysed by sphinganine-1-phosphate aldolase: sgpl1.
  Ethanolamine phosphate <=> Acetaldehyde. Ethanolamine phosphate + H2O <=> Acetaldehyde + Ammonia + Orthophosphate (R00748, EC 4.2.3.2). Catalysed by ethanolamine-phosphate phospho-lyase: etnppl (108892860).
  Sphinganine <=> Dihydroceramide. Dihydroceramide + H2O <=> Fatty acid + Sphinganine (R06518, EC 3.5.1.23). Catalysed by dihydroceramidase: acer3 (108893890); acid ceramidase: 108893070, 108902599; neutral ceramidase: asah2.
  Sphinganine <=> Sphinganine 1-phosphate. Sphinganine 1-phosphate + H2O <=> Sphinganine + Orthophosphate (R06520, EC 3.1.3.4). Catalysed by phospholipid phosphatase: plpp1a, plpp2a, plpp3, plpp2b, 108882249, 108883848, 108885421, ppap2d; sphingosine-1-phosphate phosphatase 1: 108895644, sgpp1b (108901642); sphingosine-1-phosphate phosphotase 2: sgpp2 (108888205).
  Phytosphingosine <=> Phytoceramide. Phytoceramide + H2O <=> Fatty acid + Phytosphingosine (R06528, EC 3.5.1.23). Catalysed by acid ceramidase: 108893070, 108902599; neutral ceramidase: asah2.
  N-Acylsphingosine <=> Ceramide 1-phosphate. ATP + N-Acylsphingosine <=> ADP + Ceramide 1-phosphate (R01495, EC 2.7.1.138). Catalysed by ceramide kinase: zgc:158263 (108876500), 108893773, cerk (108899840).
  N-Acylsphingosine <=> Sphingosine. Acyl-CoA + Sphingosine <=> CoA + N-Acylsphingosine (R01496, EC 2.3.1.291, 2.3.1.297, 2.3.1.298, 2.3.1.299). Catalysed by sphingoid base N-stearoyltransferase: cers1, 108888330; sphingoid base N-palmitoyltransferase: cers5, 108886075, cers6, 108889493; very-long-chain ceramide synthase: cers4a, 108883654, cers2b, cers2a; very-long-chain ceramide synthase / ultra-long-chain ceramide synthase: cers3b, cers3a.
  Sphingosine <=> Psychosine. UDP-alpha-D-galactose + Sphingosine <=> UDP + Psychosine (R01928, EC 2.4.1.47). Catalysed by ceramide galactosyltransferase: ugt8.
  Sphingosine <=> Sphingosine 1-phosphate. Sphingosine 1-phosphate + H2O <=> Sphingosine + Orthophosphate (R06521, EC 3.1.3.4). Catalysed by phospholipid phosphatase: plpp1a, plpp2a, plpp3, plpp2b, 108882249, 108883848, 108885421, ppap2d; sphingosine-1-phosphate phosphatase 1: 108895644, sgpp1b; sphingosine-1-phosphate phosphotase 2: sgpp2.
  Sphingosine <=> Psychosine. Psychosine + H2O <=> D-Galactose + Sphingosine (R13179, EC 3.2.1.46). Catalysed by galactosylceramidase: galcb (108897907).
  N-Acylsphingosine <=> Glucosylceramide. Glucosylceramide + H2O <=> D-Glucose + N-Acylsphingosine (R01498, EC 3.2.1.45). Catalysed by glucosylceramidase: gba1 (108885920); non-lysosomal glucosylceramidase: gba2 (108903075).
  N-Acylsphingosine <=> Sphingomyelin. Sphingomyelin + H2O <=> N-Acylsphingosine + Choline phosphate (R02541, EC 3.1.4.12). Catalysed by sphingomyelin phosphodiesterase: smpd1 (108893766); sphingomyelin phosphodiesterase 2: smpd2b (108873599); sphingomyelin phosphodiesterase 3: 108879803, smpd5 (108891590), smpd3 (108901974); sphingomyelin phosphodiesterase 4: smpd4 (108889750); ectonucleotide pyrophosphatase/phosphodiesterase family member 7: 108874399, 108876796, 108879314, zgc:153896 (108881862).
  N-Acylsphingosine <=> Galactosylceramide. Galactosylceramide + H2O <=> D-Galactose + N-Acylsphingosine (R03617, EC 3.2.1.46). Catalysed by galactosylceramidase: galcb.
  Galactosylceramide <=> GM4. Galactosylceramide + N-Acetylneuraminate <=> GM4 + H2O (R04018, EC 3.2.1.18). Catalysed by sialidase-1: neu1 (108890322); sialidase-2/3/4: 108875806, 108875919, 108875920, 108875921, neu3.1 (108893710), neu4 (108900865), 108900970, 108900972, 108900973, 108900974.
  Galactosylceramide <=> Sulfatide. Sulfatide + H2O <=> Galactosylceramide + Sulfate (R04856, EC 3.1.6.8). Catalysed by arylsulfatase A: arsa (108875162).
